Tyrosine metabolism in Escherichia coli O26 H11 str CVM10026
Subsystem of AGORA2 Escherichia coli O26 H11 str CVM10026, a genome-scale metabolic model of Escherichia coli O26 H11 str CVM10026, version 2.01. It holds 15 reactions and 17 genes.

1. 3-Hydroxyphenylacetate,NADH:oxygen oxidoreductase (3-hydroxylating) (3HPHACOX), EC 1.14.13.3
   3-Hydroxyphenylacetate + H+ + NADH + O2 → (3,4-dihydroxyphenyl)acetate + H2O + NAD+  (cytosol)
   Genes: BC59_RS00850

2. 3,4-dihydroxyphenylacetate 2,3-dioxygenase (DHPDO), EC 1.13.11.15
   (3,4-dihydroxyphenyl)acetate + O2 → 5-Carboxymethyl-2-hydroxymuconate semialdehyde + H+  (cytosol)
   Genes: BC59_RS00820

3. 4 carboxy 2 hydroxymuconate 6 semialdehyde dehydrogenase (4C2HM6SADH), EC 1.1.1.312
   5-Carboxymethyl-2-hydroxymuconate semialdehyde + H2O + NAD+ → 5-Carboxymethyl-2-hydroxymuconate + 2 H+ + NADH  (cytosol)
   Genes: BC59_RS00815

4. 5 carboxymethyl 2 hydroxymuconate delta isomerase (5CM2HMUDI), EC 5.3.3.10
   5-Carboxymethyl-2-hydroxymuconate ⇌ 5-Carboxy-2-oxohept-3-enedioate  (cytosol)
   Genes: BC59_RS00825

5. 5 carboxy 2 oxohept 3 enedioate decarboxylation (5C2O3EDDC), EC 4.1.1.68
   5-Carboxy-2-oxohept-3-enedioate + H+ → 2-Hydroxyhepta-2-4-dienedioate + CO2  (cytosol)
   Genes: BC59_RS00810

6. 2-hydroxyhepta-2,4-diene-1,7-dioate isomerase (HHDDI), EC 4.1.1.68
   2-Hydroxyhepta-2-4-dienedioate ⇌ 2-Oxohept-3-ene-1,7-dioate  (cytosol)
   Genes: BC59_RS00810

7. 2-oxo-hept-3-ene-1,7-dioate hydratase (OHEDH), EC 4.2.1.-
   2-Oxohept-3-ene-1,7-dioate + H2O → 2,4-Dihydroxyhept-2-enedioate  (cytosol)
   Genes: BC59_RS00830

8. 2,4-dihydroxyhept-2-ene-1,7-dioic acid aldolase (DHEDAA), EC 4.1.2.52
   2,4-Dihydroxyhept-2-enedioate → Pyruvate + Succinic semialdehyde  (cytosol)
   Genes: BC59_RS00835

9. 4-hydroxyphenylacetate,nadh[c]:oxygen oxidoreductase (3-hydroxylating) (4HP34DHPD), EC 1.14.13.3
   4-hydroxyphenylacetate + H+ + NADH + O2 → (3,4-dihydroxyphenyl)acetate + H2O + NAD+  (cytosol)
   Genes: BC59_RS00850

10. Arogenate dehydrogenase (NAD+) (L_AROND), EC 1.3.1.43
   L-Arogenate + NAD+ ⇌ CO2 + NADH + L-tyrosine  (cytosol)
   Genes: 1165951.3.5016_10_23.peg

11. 2-iminoacetate synthase (2IMZS)
   S-Adenosyl-L-methionine + NADPH + L-tyrosine ⇌ 5-Deoxyadenosine + H+ + Iminoglycine + L-methionine + NADP+ + p-Cresol  (cytosol)
   Genes: 1165951.3.4093.peg

12. Tyrosine Transaminase (TYRTA), EC 2.6.1.1, 2.6.1.5, 2.6.1.57, 2.6.1.9
   2-Oxoglutarate + L-tyrosine ⇌ 3-(4-hydroxyphenyl)pyruvate + L-glutamate  (cytosol)
   Genes: 1165951.3.177_21.peg or 1165951.3.1969_20.peg or 1165951.3.3089_16_21.peg or 1165951.3.3089_16_21.peg or 1165951.3.4028_16.peg or 1165951.3.5314_21.peg or 1165951.3.771_21.peg

13. prephenate dehydrogenase (PPND), EC 1.3.1.12
   NAD+ + Prephenate → 3-(4-hydroxyphenyl)pyruvate + CO2 + NADH  (cytosol)
   Genes: 1165951.3.5016_10_23.peg

14. PrephenateNADP+ oxidoreductase(decarboxylating) (PPND2), EC 1.3.1.13
   NADP+ + Prephenate → 3-(4-hydroxyphenyl)pyruvate + CO2 + NADPH  (cytosol)
   Genes: BC59_RS26735

15. Tyramine:Oxygen Oxidoreductase (Deaminating) (Flavin-Containing) (Cytosol) (TYROXDAc), EC 1.4.3.21, 1.4.3.4, 1.4.9.2, 1.4.99.4
   H2O + O2 + Tyramine → (4-hydroxyphenyl)acetaldehyde + Hydrogen peroxide + Ammonium  (cytosol)
   Genes: BC59_RS28865